filtered-Reactions.tbl (DriesClose/Validation-PaRMMoSaHN): L-lysine biosynthesis III
Organism: an organism or community that the file does not name
6 reactions and 5 genes.

reaction | equation | compartment | EC | gene rule | PMID
ATP:L-aspartate 4-phosphotransferase | ATP + L-Aspartate ⇌ ADP + 4-Phospho-L-aspartate | cytosol | 2.7.2.4 | BPNJPA_10380 | -
L-Aspartate-4-semialdehyde:NADP+ oxidoreductase (phosphorylating) | Phosphate + NADP + L-Aspartate4-semialdehyde ⇌ H+ + NADPH + 4-Phospho-L-aspartate | cytosol | 1.2.1.11 | BPNJPA_05035 | -
L-Aspartate-4-semialdehyde hydro-lyase (adding pyruvate and cyclizing) | Pyruvate + L-Aspartate4-semialdehyde → H+ + H2O + (2S,4S)-4-Hydroxy-2,3,4,5-tetrahydrodipicolinate | cytosol | 4.3.3.7, 4.2.1.52 | BPNJPA_10430 | -
2,3,4,5-Tetrahydrodipicolinate:NAD+ oxidoreductase | H+ + NADH + (2S,4S)-4-Hydroxy-2,3,4,5-tetrahydrodipicolinate → H2O + NAD + tetrahydrodipicolinate | cytosol | 1.17.1.8, 1.3.1.26 | BPNJPA_10425 | -
2,3,4,5-Tetrahydrodipicolinate:NADP+ oxidoreductase | H+ + NADPH + (2S,4S)-4-Hydroxy-2,3,4,5-tetrahydrodipicolinate → H2O + NADP + tetrahydrodipicolinate | cytosol | 1.17.1.8, 1.3.1.26 | BPNJPA_10425 | -
meso-2,6-diaminoheptanedioate:NADP+ oxidoreductase (deaminating) | H2O + NADP + meso-2,6-Diaminopimelate ⇌ H+ + NH3 + NADPH + L-2-Amino-6-oxopimelate | cytosol | 1.4.1.16 | BPNJPA_00575 | -

Genes: BPNJPA_10380, BPNJPA_05035, BPNJPA_10430, BPNJPA_00575, BPNJPA_10425